Glycerophospholipid metabolism - Mesomycoplasma hyorhinis GDL-1
KEGG pathway mhh00564
Organism: Mesomycoplasma hyorhinis GDL-1 (Prokaryotes > Bacteria > Mycoplasmatota > Mesomycoplasma)
Genes are placed on KEGG's reference pathway by orthology. The organism may not use every step.
Class: Metabolism > Lipid metabolism

## Reactions
  Phosphatidate => CDP-diacylglycerol. CTP + Phosphatidate <=> Diphosphate + CDP-diacylglycerol (R01799, EC 2.7.7.41). Catalysed by phosphatidate cytidylyltransferase: MYM_0639.
  sn-Glycero-3-phosphocholine => sn-Glycerol 3-phosphate + Choline. sn-Glycero-3-phosphocholine + H2O <=> Choline + sn-Glycerol 3-phosphate (R01030, EC 3.1.4.46). Catalysed by glycerophosphoryl diester phosphodiesterase: MYM_0323.
  sn-Glycerol 3-phosphate <=> Glycerone phosphate. sn-Glycerol 3-phosphate + NAD+ <=> Glycerone phosphate + NADH + H+ (R00842, EC 1.1.1.94). Catalysed by glycerol-3-phosphate dehydrogenase (NAD(P)+): gpsA (MYM_0236).
  1-Acyl-sn-glycerol 3-phosphate => Phosphatidate. Phosphatidate + CoA <=> 1-Acyl-sn-glycerol 3-phosphate + Acyl-CoA (R02241, EC 2.3.1.51). Catalysed by 1-acyl-sn-glycerol-3-phosphate acyltransferase: plsC (MYM_0431).
  sn-Glycerol 3-phosphate <=> Glycerone phosphate. sn-Glycerol 3-phosphate + NADP+ <=> Glycerone phosphate + NADPH + H+ (R00844, EC 1.1.1.94). Catalysed by glycerol-3-phosphate dehydrogenase (NAD(P)+): gpsA.
  sn-Glycerol 3-phosphate <=> Glycerone phosphate. sn-Glycerol 3-phosphate + FAD <=> Glycerone phosphate + FADH2 (R00848, EC 1.1.5.3). Catalysed by glycerol-3-phosphate dehydrogenase: glpD (MYM_0326).
  sn-Glycerol 3-phosphate => 1-Acyl-sn-glycerol 3-phosphate. Acyl phosphate + sn-Glycerol 3-phosphate <=> 1-Acyl-sn-glycerol 3-phosphate + Orthophosphate (R12241, EC 2.3.1.275). Catalysed by acyl phosphate:glycerol-3-phosphate acyltransferase: plsY (MYM_0452).
  sn-Glycero-3-phosphoethanolamine => Ethanolamine + sn-Glycerol 3-phosphate. sn-Glycero-3-phosphoethanolamine + H2O <=> Ethanolamine + sn-Glycerol 3-phosphate (R01470, EC 3.1.4.46). Catalysed by glycerophosphoryl diester phosphodiesterase: MYM_0323.
  CDP-diacylglycerol => Phosphatidylglycerophosphate. CDP-diacylglycerol + sn-Glycerol 3-phosphate <=> CMP + Phosphatidylglycerophosphate (R01801, EC 2.7.8.5). Catalysed by CDP-diacylglycerol---glycerol-3-phosphate 3-phosphatidyltransferase: pgsA (MYM_0296).
  Phosphatidylglycerol => Cardiolipin. 2 Phosphatidylglycerol <=> Cardiolipin + Glycerol (R07390, EC 2.7.8.-). Catalysed by cardiolipin synthase A/B: cls (MYM_0381).
